A KEGG organism pathway
Organism: Streptococcus iniae YSFST01-82 (Prokaryotes > Bacteria > Bacilli > Streptococcus)
The steps and any description are KEGG's general ones. This genome's genes are matched to them by orthology.

## Reaction sequence 1
(1) UMP <=> UDP. ATP + UMP <=> ADP + UDP (R00158, EC 2.7.4.22). Catalysed by uridylate kinase: pyrH (SI82_07040).
(2) UDP <=> UTP. ATP + UDP <=> ADP + UTP (R00156, EC 2.7.4.6). Catalysed by nucleoside-diphosphate kinase: SI82_04110.
(3) UTP => CTP. ATP + UTP + Ammonia <=> ADP + Orthophosphate + CTP (R00571, EC 6.3.4.2). Catalysed by CTP synthase: SI82_02215. Alternatively: ATP + UTP + L-Glutamine + H2O <=> ADP + Orthophosphate + CTP + L-Glutamate (R00573, EC 6.3.4.2). Catalysed by CTP synthase: SI82_02215.
(4) CTP <=> CDP. ATP + CDP <=> ADP + CTP (R00570, EC 2.7.4.6). Catalysed by nucleoside-diphosphate kinase: SI82_04110.

## Reaction sequence 2
(1) Pantothenate => D-4'-Phosphopantothenate. ATP + Pantothenate <=> ADP + D-4'-Phosphopantothenate (R03018, EC 2.7.1.33). Catalysed by type I pantothenate kinase: SI82_04680.
(2) D-4'-Phosphopantothenate => (R)-4'-Phosphopantothenoyl-L-cysteine. CTP + D-4'-Phosphopantothenate + L-Cysteine <=> CMP + Diphosphate + (R)-4'-Phosphopantothenoyl-L-cysteine (R04231, EC 6.3.2.5). Catalysed by phosphopantothenate---cysteine ligase (CTP): SI82_04750.
(3) (R)-4'-Phosphopantothenoyl-L-cysteine => Pantetheine 4'-phosphate. (R)-4'-Phosphopantothenoyl-L-cysteine <=> Pantetheine 4'-phosphate + CO2 (R03269, EC 4.1.1.36). Catalysed by phosphopantothenoylcysteine decarboxylase: SI82_04745.
(4) Pantetheine 4'-phosphate => Dephospho-CoA. ATP + Pantetheine 4'-phosphate <=> Diphosphate + Dephospho-CoA (R03035, EC 2.7.7.3). Catalysed by pantetheine-phosphate adenylyltransferase: SI82_02845.
(5) Dephospho-CoA => CoA. ATP + Dephospho-CoA <=> ADP + CoA (R00130, EC 2.7.1.24). Catalysed by dephospho-CoA kinase: SI82_06930.

## Reaction sequence 3
(1) IMP => N6-(1,2-Dicarboxyethyl)-AMP. GTP + IMP + L-Aspartate <=> GDP + Orthophosphate + N6-(1,2-Dicarboxyethyl)-AMP (R01135, EC 6.3.4.4). Catalysed by adenylosuccinate synthase: SI82_01000.
(2) N6-(1,2-Dicarboxyethyl)-AMP => AMP. N6-(1,2-Dicarboxyethyl)-AMP <=> Fumarate + AMP (R01083, EC 4.3.2.2). Catalysed by adenylosuccinate lyase: SI82_00340.
(3) AMP => ADP. ATP + AMP <=> 2 ADP (R00127, EC 2.7.4.3). Catalysed by adenylate kinase: SI82_00500.
(4) ADP => ATP. ATP + NDP <=> ADP + Nucleoside triphosphate (R00331, EC 2.7.4.6). Catalysed by nucleoside-diphosphate kinase: SI82_04110.

## Reaction sequence 4
(1) Tetrahydrofolate => 5,10-Methylenetetrahydrofolate. 5,10-Methylenetetrahydrofolate + Glycine + H2O <=> Tetrahydrofolate + L-Serine (R00945, EC 2.1.2.1). Catalysed by glycine hydroxymethyltransferase: glyA (SI82_05100).
(2) 5,10-Methylenetetrahydrofolate <=> 5,10-Methenyltetrahydrofolate. 5,10-Methylenetetrahydrofolate + NADP+ <=> 5,10-Methenyltetrahydrofolate + NADPH (R01220, EC 1.5.1.5). Catalysed by methylenetetrahydrofolate dehydrogenase (NADP+) / methenyltetrahydrofolate cyclohydrolase: SI82_03025.
(3) 5,10-Methenyltetrahydrofolate <=> 10-Formyltetrahydrofolate. 5,10-Methenyltetrahydrofolate + H2O <=> 10-Formyltetrahydrofolate + H+ (R01655, EC 3.5.4.9). Catalysed by methylenetetrahydrofolate dehydrogenase (NADP+) / methenyltetrahydrofolate cyclohydrolase: SI82_03025; methenyltetrahydrofolate cyclohydrolase: SI82_06485.
(4) 10-Formyltetrahydrofolate => Tetrahydrofolate. Tetrahydrofolate + Formate + ATP <=> ADP + Orthophosphate + 10-Formyltetrahydrofolate (R00943, EC 6.3.4.3). Catalysed by formate--tetrahydrofolate ligase: SI82_04760, SI82_06480.

## Reaction sequence 5 (genes listed for only part of it)
(1) Malonyl-[acyl-carrier protein] => Malonyl-[acp] methyl ester. Reaction R09543. No gene is listed for this step.
(2) Malonyl-[acp] methyl ester => 3-Ketoglutaryl-[acp] methyl ester. Malonyl-[acp] methyl ester + Malonyl-[acyl-carrier protein] <=> 3-Ketoglutaryl-[acp] methyl ester + CO2 + Acyl-carrier protein (R10115, EC 2.3.1.179). Catalysed by 3-oxoacyl-[acyl-carrier-protein] synthase II: SI82_08300.
(3) 3-Ketoglutaryl-[acp] methyl ester => 3-Hydroxyglutaryl-[acp] methyl ester. 3-Ketoglutaryl-[acp] methyl ester + NADPH + H+ <=> 3-Hydroxyglutaryl-[acp] methyl ester + NADP+ (R10116, EC 1.1.1.100). Catalysed by 3-oxoacyl-[acyl-carrier protein] reductase: fabG (SI82_07120), SI82_08305.
(4) 3-Hydroxyglutaryl-[acp] methyl ester => Enoylglutaryl-[acp] methyl ester. 3-Hydroxyglutaryl-[acp] methyl ester <=> Enoylglutaryl-[acp] methyl ester + H2O (R10117, EC 4.2.1.59). Catalysed by 3-hydroxyacyl-[acyl-carrier-protein] dehydratase: SI82_08290.
(5) Enoylglutaryl-[acp] methyl ester => Glutaryl-[acp] methyl ester. Reaction R10118. No gene is listed for this step.
(6) Glutaryl-[acp] methyl ester => 3-Ketopimeloyl-[acp] methyl ester. Glutaryl-[acp] methyl ester + Malonyl-[acyl-carrier protein] <=> 3-Ketopimeloyl-[acp] methyl ester + CO2 + Acyl-carrier protein (R10119, EC 2.3.1.179). Catalysed by 3-oxoacyl-[acyl-carrier-protein] synthase II: SI82_08300.
(7) 3-Ketopimeloyl-[acp] methyl ester => 3-Hydroxypimeloyl-[acp] methyl ester. 3-Ketopimeloyl-[acp] methyl ester + NADPH + H+ <=> 3-Hydroxypimeloyl-[acp] methyl ester + NADP+ (R10120, EC 1.1.1.100). Catalysed by 3-oxoacyl-[acyl-carrier protein] reductase: fabG, SI82_08305.
(8) 3-Hydroxypimeloyl-[acp] methyl ester => Enoylpimeloyl-[acp] methyl ester. 3-Hydroxypimeloyl-[acp] methyl ester <=> Enoylpimeloyl-[acp] methyl ester + H2O (R10121, EC 4.2.1.59). Catalysed by 3-hydroxyacyl-[acyl-carrier-protein] dehydratase: SI82_08290.
(9) Enoylpimeloyl-[acp] methyl ester => Pimeloyl-[acyl-carrier protein] methyl ester. Reaction R10122. No gene is listed for this step.
(10) Pimeloyl-[acyl-carrier protein] methyl ester => Pimeloyl-[acyl-carrier protein]. Reaction R09725. No gene is listed for this step.

## Reaction sequence 6 (genes listed for only part of it)
(1) L-Glutamine => Carbamoyl phosphate. Reaction R00575. No gene is listed for this step.
(2) Carbamoyl phosphate => N-Carbamoyl-L-aspartate. Reaction R01397. No gene is listed for this step.
(3) N-Carbamoyl-L-aspartate => (S)-Dihydroorotate. Reaction R01993. No gene is listed for this step.
(4) (S)-Dihydroorotate => Orotate. (S)-Dihydroorotate + Fumarate <=> Orotate + Succinate (R01867, EC 1.3.98.1). Catalysed by dihydroorotate dehydrogenase (fumarate): SI82_03100.
(5) Orotate + 5-Phospho-alpha-D-ribose 1-diphosphate => Orotidine 5'-phosphate. Orotidine 5'-phosphate + Diphosphate <=> Orotate + 5-Phospho-alpha-D-ribose 1-diphosphate (R01870, EC 2.4.2.10). Catalysed by orotate phosphoribosyltransferase: SI82_04325.
(6) Orotidine 5'-phosphate => UMP. Orotidine 5'-phosphate <=> UMP + CO2 (R00965, EC 4.1.1.23). Catalysed by orotidine-5'-phosphate decarboxylase: SI82_04320.

## Further reactions
* L-Glutamate => L-Glutamyl-tRNA(Glu). tRNA(Glu) + L-Glutamate + ATP <=> L-Glutamyl-tRNA(Glu) + Diphosphate + AMP (R05578, EC 6.1.1.24). Catalysed by nondiscriminating glutamyl-tRNA synthetase: SI82_09255.
* 5-Amino-6-(5'-phospho-D-ribitylamino)uracil => 5-Amino-6-(1-D-ribitylamino)uracil. 5-Amino-6-(5'-phospho-D-ribitylamino)uracil + H2O <=> 5-Amino-6-(1-D-ribitylamino)uracil + Orthophosphate (R07280, EC 3.1.3.104). Catalysed by 5-amino-6-(5-phospho-D-ribitylamino)uracil phosphatase: SI82_08235.
* Riboflavin => FMN. ATP + Riboflavin <=> ADP + FMN (R00549, EC 2.7.1.26). Catalysed by riboflavin kinase / FMN adenylyltransferase: SI82_04610.
* FMN => FAD. ATP + FMN <=> Diphosphate + FAD (R00161, EC 2.7.7.2). Catalysed by riboflavin kinase / FMN adenylyltransferase: SI82_04610.
* Adenylyl-[sulfur-carrier protein] => Thiocarboxy-[sulfur-carrier protein]. [Enzyme]-S-sulfanylcysteine + Adenylyl-[sulfur-carrier protein] + Reduced acceptor <=> AMP + Thiocarboxy-[sulfur-carrier protein] + [Enzyme]-cysteine + Acceptor (R07461, EC 2.8.1.4). Catalysed by tRNA uracil 4-sulfurtransferase: SI82_05725.
* 1,4-Dihydroxy-2-naphthoate + all-trans-Polyprenyl diphosphate => Demethylmenaquinol. all-trans-Polyprenyl diphosphate + 1,4-Dihydroxy-2-naphthoate <=> Demethylmenaquinol + Diphosphate + CO2 (R10757, EC 2.5.1.74). Catalysed by 1,4-dihydroxy-2-naphthoate polyprenyltransferase: SI82_00755.
* Nicotinate D-ribonucleotide => Deamino-NAD+. ATP + Nicotinate D-ribonucleotide <=> Diphosphate + Deamino-NAD+ (R03005, EC 2.7.7.18). Catalysed by nicotinate-nucleotide adenylyltransferase: nadD (SI82_07735).
* Deamino-NAD+ => NAD+. ATP + Deamino-NAD+ + Ammonia <=> AMP + Diphosphate + NAD+ (R00189, EC 6.3.1.5). Catalysed by NAD+ synthase: SI82_07935.
* D-Fructose 6-phosphate => D-Mannose 6-phosphate. D-Mannose 6-phosphate <=> D-Fructose 6-phosphate (R00772, EC 5.3.1.8). Catalysed by mannose-6-phosphate isomerase: SI82_08555.
* 7,8-Dihydroneopterin => 6-(Hydroxymethyl)-7,8-dihydropterin. 7,8-Dihydroneopterin <=> Glycolaldehyde + 6-(Hydroxymethyl)-7,8-dihydropterin (R03504, EC 4.1.2.25). Catalysed by 7,8-dihydroneopterin aldolase/epimerase/oxygenase: SI82_05370.
* 6-(Hydroxymethyl)-7,8-dihydropterin => Dihydropteroate. 6-(Hydroxymethyl)-7,8-dihydropterin + 4-Aminobenzoate <=> Dihydropteroate + H2O (R03066, EC 2.5.1.15). Catalysed by dihydropteroate synthase: SI82_05375.
* 6-Hydroxymethyl-7,8-dihydropterin diphosphate => Dihydropteroate. 6-Hydroxymethyl-7,8-dihydropterin diphosphate + 4-Aminobenzoate <=> Diphosphate + Dihydropteroate (R03067, EC 2.5.1.15). Catalysed by dihydropteroate synthase: SI82_05375.
* Dihydropteroate => Dihydrofolate. ATP + Dihydropteroate + L-Glutamate <=> ADP + Orthophosphate + Dihydrofolate (R02237, EC 6.3.2.12, 6.3.2.17). Catalysed by dihydrofolate synthase / folylpolyglutamate synthase: SI82_05385, SI82_06460.
* Dihydrofolate <=> Tetrahydrofolate. Tetrahydrofolate + NAD+ <=> Dihydrofolate + NADH + H+ (R00936, EC 1.5.1.3). Catalysed by dihydrofolate reductase: SI82_05465.
* Dihydrofolate <=> Tetrahydrofolate. Tetrahydrofolate + NADP+ <=> Dihydrofolate + NADPH + H+ (R00939, EC 1.5.1.3). Catalysed by dihydrofolate reductase: SI82_05465.
* D-Glucose 1-phosphate => UDP-glucose. UTP + D-Glucose 1-phosphate <=> Diphosphate + UDP-glucose (R00289, EC 2.7.7.9). Catalysed by UTP--glucose-1-phosphate uridylyltransferase: SI82_09350.
* UDP-glucose => UDP-glucuronate. UDP-glucose + H2O + 2 NAD+ <=> UDP-glucuronate + 2 NADH + 2 H+ (R00286, EC 1.1.1.22). Catalysed by UDPglucose 6-dehydrogenase: SI82_04310, SI82_09365.
* 2-Oxo-3-hydroxy-4-phosphobutanoate <=> O-Phospho-4-hydroxy-L-threonine. O-Phospho-4-hydroxy-L-threonine + 2-Oxoglutarate <=> 2-Oxo-3-hydroxy-4-phosphobutanoate + L-Glutamate (R05085, EC 2.6.1.52). Catalysed by phosphoserine aminotransferase: SI82_07250.
* Pyridoxine phosphate => Pyridoxal phosphate. Pyridoxine phosphate + Oxygen <=> Hydrogen peroxide + Pyridoxal phosphate (R00278, EC 1.4.3.5). Catalysed by pyridoxamine 5'-phosphate oxidase: SI82_00695.
* 2-Dehydropantoate => (R)-Pantoate. (R)-Pantoate + NADP+ <=> 2-Dehydropantoate + NADPH + H+ (R02472, EC 1.1.1.169). Catalysed by 2-dehydropantoate 2-reductase: SI82_05605.
* Thiamine => Thiamin diphosphate. ATP + Thiamine <=> AMP + Thiamin diphosphate (R00619, EC 2.7.6.2). Catalysed by thiamine pyrophosphokinase: SI82_09025.
* L-Valine <=> 3-Methyl-2-oxobutanoic acid. L-Valine + 2-Oxoglutarate <=> 3-Methyl-2-oxobutanoic acid + L-Glutamate (R01214, EC 2.6.1.42). Catalysed by branched-chain amino acid aminotransferase: SI82_04390.
* Dihydrolipoylprotein => Enzyme N6-(dihydrolipoyl)lysine. Dihydrolipoylprotein + Lipoyl-carrier protein E2 <=> Glycine cleavage system H + Enzyme N6-(dihydrolipoyl)lysine (R12432, EC 2.3.1.204). Catalysed by lipoyl-[GcvH]:protein N-lipoyltransferase: SI82_04755.
* Chorismate => 4-Amino-4-deoxychorismate. Chorismate + L-Glutamine <=> 4-Amino-4-deoxychorismate + L-Glutamate (R01716, EC 2.6.1.85). Catalysed by para-aminobenzoate synthetase / 4-amino-4-deoxychorismate lyase: SI82_01590.
* 4-Amino-4-deoxychorismate => 4-Aminobenzoate. 4-Amino-4-deoxychorismate <=> 4-Aminobenzoate + Pyruvate (R05553, EC 4.1.3.38). Catalysed by para-aminobenzoate synthetase / 4-amino-4-deoxychorismate lyase: SI82_01590.
* GTP => 7,8-Dihydroneopterin 3'-triphosphate. GTP + H2O <=> 7,8-Dihydroneopterin 3'-triphosphate + Formate (R00424, EC 3.5.4.16). Catalysed by GTP cyclohydrolase IA: SI82_05380, SI82_06455.
* Dihydrofolate <=> Folate. Dihydrofolate + NAD+ <=> Folate + NADH + H+ (R02235, EC 1.5.1.3). Catalysed by dihydrofolate reductase: SI82_05465.
* Folate => Tetrahydrofolate. Tetrahydrofolate + 2 NAD+ <=> Folate + 2 NADH + 2 H+ (R00937, EC 1.5.1.3). Catalysed by dihydrofolate reductase: SI82_05465.
* Tetrahydrofolate <=> THF-L-glutamate. ATP + Tetrahydrofolate + L-Glutamate <=> ADP + Orthophosphate + THF-L-glutamate (R00942, EC 6.3.2.17). Catalysed by dihydrofolate synthase / folylpolyglutamate synthase: SI82_05385, SI82_06460.
* Folate => Tetrahydrofolate. Tetrahydrofolate + 2 NADP+ <=> Folate + 2 NADPH + 2 H+ (R00940, EC 1.5.1.3). Catalysed by dihydrofolate reductase: SI82_05465.
* Dihydrofolate <=> Folate. Dihydrofolate + NADP+ <=> Folate + NADPH + H+ (R02236, EC 1.5.1.3). Catalysed by dihydrofolate reductase: SI82_05465.
* Enzyme N6-(dihydrolipoyl)lysine <=> Enzyme N6-(lipoyl)lysine. Enzyme N6-(dihydrolipoyl)lysine + NAD+ <=> Enzyme N6-(lipoyl)lysine + NADH + H+ (R07618, EC 1.8.1.4). Catalysed by dihydrolipoyl dehydrogenase: SI82_04025.
* Pyridoxal <=> Pyridoxal phosphate. ATP + Pyridoxal <=> ADP + Pyridoxal phosphate (R00174, EC 2.7.1.35). Catalysed by pyridoxine kinase: SI82_02175.
* L-Methionine => S-Adenosyl-L-methionine. Orthophosphate + Diphosphate + S-Adenosyl-L-methionine <=> ATP + L-Methionine + H2O (R00177, EC 2.5.1.6). Catalysed by S-adenosylmethionine synthetase: SI82_03415.
* Nicotinate => Nicotinate D-ribonucleotide. Nicotinate D-ribonucleotide + Diphosphate + ADP + Orthophosphate <=> Nicotinate + 5-Phospho-alpha-D-ribose 1-diphosphate + ATP + H2O + H+ (R01724, EC 6.3.4.21). Catalysed by nicotinate phosphoribosyltransferase: SI82_07940.
* Pyridoxine <=> Pyridoxine phosphate. ATP + Pyridoxine <=> ADP + Pyridoxine phosphate (R01909, EC 2.7.1.35). Catalysed by pyridoxine kinase: SI82_02175.
* L-Cysteine => [Enzyme]-S-sulfanylcysteine. [Enzyme]-cysteine + L-Cysteine <=> [Enzyme]-S-sulfanylcysteine + L-Alanine (R07460, EC 2.8.1.7). Catalysed by cysteine desulfurase: SI82_05235, SI82_05730.
* Octanoic acid => [Lipoyl-carrier protein E2]-N6-octanoyl-L-lysine. ATP + Octanoic acid + Lipoyl-carrier protein E2 <=> [Lipoyl-carrier protein E2]-N6-octanoyl-L-lysine + AMP + Diphosphate (R12429, EC 6.3.1.20). Catalysed by lipoate---protein ligase: SI82_04030.
* 7,8-Dihydrobiopterin => Tetrahydrobiopterin. Tetrahydrobiopterin + NADP+ <=> 7,8-Dihydrobiopterin + NADPH + H+ (R11765, EC 1.5.1.3). Catalysed by dihydrofolate reductase: SI82_05465.
* THF-polyglutamate <=> THF-polyglutamate. ATP + THF-polyglutamate(n) + L-Glutamate <=> ADP + Orthophosphate + THF-polyglutamate(n+1) (R04241, EC 6.3.2.17). Catalysed by dihydrofolate synthase / folylpolyglutamate synthase: SI82_05385, SI82_06460.

## Other genes on the map
* SI82_05365: 2-amino-4-hydroxy-6-hydroxymethyldihydropteridine pyrophosphokinase [K00950; EC 2.7.6.3]

Name of this pathway: Biosynthesis of cofactors - Streptococcus iniae YSFST01-82
KEGG pathway siz01240
Class: Pathway map

## Modules complete in this genome
* Adenine ribonucleotide biosynthesis, IMP => ADP,ATP (M00049)
* Pyrimidine ribonucleotide biosynthesis, UMP => UDP/UTP,CDP/CTP (M00052)
* C1-unit interconversion, prokaryotes (M00140)
* Coenzyme A biosynthesis, pantothenate => CoA (M00120)
